A KEGG organism pathway
Organism: Chlamydia trachomatis L2b/UCH-1/proctitis (Prokaryotes > Bacteria > Chlamydiota > Chlamydia) (part 3 of 3)
Projected from a reference pathway through KEGG orthologs, so not all of it need apply to this organism.

[Further reactions]
* Dehypoxanthine futalosine <=> Cyclic dehypoxanthine futalosine. Dehypoxanthine futalosine + S-Adenosyl-L-methionine <=> Cyclic dehypoxanthine futalosine + 5'-Deoxyadenosine + L-Methionine (R08588, EC 1.21.98.1). Catalysed by cyclic dehypoxanthinyl futalosine synthase: CTLon_0136.
* Indoleglycerol phosphate <=> L-Tryptophan. L-Serine + Indoleglycerol phosphate <=> L-Tryptophan + D-Glyceraldehyde 3-phosphate + H2O (R02722, EC 4.2.1.20). Catalysed by tryptophan synthase alpha chain: trpA; tryptophan synthase beta chain: trpB.
* (2R)-3-Sulfolactate <=> 3-Sulfopyruvate. (2R)-3-Sulfolactate + NAD+ <=> 3-Sulfopyruvate + NADH + H+ (R07136, EC 1.1.1.37). Catalysed by malate dehydrogenase: mdhC.
* L-Tyrosine <=> 3-(4-Hydroxyphenyl)pyruvate. L-Tyrosine + 2-Oxoglutarate <=> 3-(4-Hydroxyphenyl)pyruvate + L-Glutamate (R00734, EC 2.6.1.1). Catalysed by aspartate aminotransferase: aspC.
* Dephospho-CoA <=> CoA. ATP + Dephospho-CoA <=> ADP + CoA (R00130, EC 2.7.1.24). Catalysed by dephospho-CoA kinase: CTLon_0748.
* N-Acetyl-alpha-D-galactosamine 1-phosphate <=> UDP-N-acetyl-D-galactosamine. UTP + N-Acetyl-alpha-D-galactosamine 1-phosphate <=> Diphosphate + UDP-N-acetyl-D-galactosamine (R10183, EC 2.7.7.83). Catalysed by UDP-N-acetylglucosamine/UDP-N-acetylgalactosamine diphosphorylase: CTLon_0084.
* Sulfite <=> Hydrogen sulfide. Hydrogen sulfide + 3 NADP+ + 3 H2O <=> Sulfite + 3 NADPH + 3 H+ (R00858, EC 1.8.1.2). Catalysed by sulfite reductase (NADPH) flavoprotein alpha-component: CTLon_0690.
* Dihydrolipoylprotein <=> Lipoylprotein. Dihydrolipoylprotein + NAD+ <=> Lipoylprotein + NADH + H+ (R03815, EC 1.8.1.4). Catalysed by dihydrolipoyl dehydrogenase: lpdA.
* Phenylpyruvate <=> L-Phenylalanine. L-Phenylalanine + 2-Oxoglutarate <=> Phenylpyruvate + L-Glutamate (R00694, EC 2.6.1.1). Catalysed by aspartate aminotransferase: aspC.
* Starch <=> D-Glucose 1-phosphate. Starch + Orthophosphate <=> Amylose + D-Glucose 1-phosphate (R02111, EC 2.4.1.1). Catalysed by glycogen phosphorylase: glgP (CTLon_0496); 4-alpha-glucanotransferase: malQ (CTLon_0338).
* 2-Oxoadipate <=> Glutaryl-CoA. 2-Oxoadipate + CoA + NAD+ <=> Glutaryl-CoA + CO2 + NADH + H+ (R01933, EC 1.2.1.-). Catalysed by dihydrolipoyl dehydrogenase: lpdA; 2-oxoglutarate dehydrogenase E2 component (dihydrolipoamide succinyltransferase): sucB.
* Malonyl-[acyl-carrier protein] + Hexadecanoyl-[acp] <=> 3-Oxostearoyl-[acp]. Hexadecanoyl-[acp] + Malonyl-[acyl-carrier protein] <=> 3-Oxostearoyl-[acp] + Acyl-carrier protein + CO2 (R07762, EC 2.3.1.179). Catalysed by 3-oxoacyl-[acyl-carrier-protein] synthase II: fabF.
* 3-Oxostearoyl-[acp] <=> (3R)-3-Hydroxyoctadecanoyl-[acyl-carrier protein]. 3-Oxostearoyl-[acp] + NADPH + H+ <=> (3R)-3-Hydroxyoctadecanoyl-[acyl-carrier protein] + NADP+ (R07763, EC 1.1.1.100). Catalysed by 3-oxoacyl-[acyl-carrier protein] reductase: fabG.
* (3R)-3-Hydroxyoctadecanoyl-[acyl-carrier protein] <=> (2E)-Octadecenoyl-[acp]. (3R)-3-Hydroxyoctadecanoyl-[acyl-carrier protein] <=> (2E)-Octadecenoyl-[acp] + H2O (R07764, EC 2.3.1.-, 4.2.1.-). Catalysed by 3-hydroxyacyl-[acyl-carrier-protein] dehydratase: fabZ.
* (2E)-Octadecenoyl-[acp] <=> Octadecanoyl-[acyl-carrier protein]. (2E)-Octadecenoyl-[acp] + NADH + H+ <=> Octadecanoyl-[acyl-carrier protein] + NAD+ (R07765, EC 1.3.1.9). Catalysed by enoyl-[acyl-carrier protein] reductase I: fabI.
* Octanoic acid <=> [Lipoyl-carrier protein E2]-N6-octanoyl-L-lysine. ATP + Octanoic acid + Lipoyl-carrier protein E2 <=> [Lipoyl-carrier protein E2]-N6-octanoyl-L-lysine + AMP + Diphosphate (R12429, EC 6.3.1.20). Catalysed by lipoate---protein ligase: lplA (CTLon_0533), lplA (CTLon_0756).
* CoA <=> Acyl-carrier protein. CoA + Apo-[acyl-carrier protein] <=> Adenosine 3',5'-bisphosphate + Acyl-carrier protein (R01625, EC 2.7.8.7). Catalysed by holo-[acyl-carrier protein] synthase: acpS (CTLon_0351).
* (4R)-4-Hydroxy-2-oxoglutarate <=> L-erythro-4-Hydroxyglutamate. L-erythro-4-Hydroxyglutamate + 2-Oxoglutarate <=> (4R)-4-Hydroxy-2-oxoglutarate + L-Glutamate (R05052, EC 2.6.1.1). Catalysed by aspartate aminotransferase: aspC.
* alpha-D-Ribose 1,2-cyclic phosphate 5-phosphate <=> D-Ribose 1,5-bisphosphate. alpha-D-Ribose 1,2-cyclic phosphate 5-phosphate + H2O <=> D-Ribose 1,5-bisphosphate (R10205, EC 3.1.4.55). Catalysed by phosphoribosyl 1,2-cyclic phosphate phosphodiesterase: phnP (CTLon_0632).
* Pyruvate <=> Acetyl-CoA. Pyruvate + CoA + NAD+ <=> Acetyl-CoA + CO2 + NADH + H+ (R00209, EC 1.2.1.104). Catalysed by pyruvate dehydrogenase E1 component subunit alpha: pdhA (CTLon_0493); pyruvate dehydrogenase E1 component subunit beta: pdhB (CTLon_0494); dihydrolipoyl dehydrogenase: lpdA; pyruvate dehydrogenase E2 component (dihydrolipoyllysine-residue acetyltransferase): pdhC (CTLon_0495).
* L-Cysteate <=> 3-Sulfopyruvate. L-Cysteate + 2-Oxoglutarate <=> 3-Sulfopyruvate + L-Glutamate (R02433, EC 2.6.1.1). Catalysed by aspartate aminotransferase: aspC.
* D-Alanine <=> D-Alanyl-D-alanine. ATP + 2 D-Alanine <=> ADP + Orthophosphate + D-Alanyl-D-alanine (R01150, EC 6.3.2.4). Catalysed by D-alanine-D-alanine ligase: murC (CTLon_0131).
* 3-Sulfinylpyruvate <=> 3-Sulfino-L-alanine. 3-Sulfino-L-alanine + 2-Oxoglutarate <=> 3-Sulfinylpyruvate + L-Glutamate (R02619, EC 2.6.1.1). Catalysed by aspartate aminotransferase: aspC.
* L-Cysteine + [Enzyme]-cysteine <=> [Enzyme]-S-sulfanylcysteine. [Enzyme]-cysteine + L-Cysteine <=> [Enzyme]-S-sulfanylcysteine + L-Alanine (R07460, EC 2.8.1.7). Catalysed by cysteine desulfurase: CTLon_0090, CTLon_0506.
* Mercaptopyruvate <=> L-Cysteine. L-Cysteine + 2-Oxoglutarate <=> Mercaptopyruvate + Glutamate (R00896, EC 2.6.1.1). Catalysed by aspartate aminotransferase: aspC.
* Phosphoenolpyruvate <=> Pyruvate. Nucleoside triphosphate + Pyruvate <=> NDP + Phosphoenolpyruvate (R02320, EC 2.7.1.40). Catalysed by pyruvate kinase: pykF.
* 2-Oxoglutarate <=> Succinyl-CoA. 2-Oxoglutarate + CoA + NAD+ <=> Succinyl-CoA + CO2 + NADH + H+ (R08549, EC 1.2.1.105). Catalysed by 2-oxoglutarate dehydrogenase E1 component: sucA; dihydrolipoyl dehydrogenase: lpdA; 2-oxoglutarate dehydrogenase E2 component (dihydrolipoamide succinyltransferase): sucB.
* Itaconate <=> Itaconyl-CoA. ATP + Itaconate + CoA <=> ADP + Orthophosphate + Itaconyl-CoA (R02404, EC 6.2.1.5). Catalysed by succinyl-CoA synthetase alpha subunit: sucD; succinyl-CoA synthetase beta subunit: sucC.
* D-Fructose 6-phosphate <=> D-Fructose 1,6-bisphosphate. Diphosphate + D-Fructose 6-phosphate <=> Orthophosphate + D-Fructose 1,6-bisphosphate (R00764, EC 2.7.1.90). Catalysed by diphosphate-dependent phosphofructokinase: pfkA_2 (CTLon_0454).
* GDP <=> GTP. GTP + Pyruvate <=> GDP + Phosphoenolpyruvate (R00430, EC 2.7.1.40). Catalysed by pyruvate kinase: pykF.
* Xanthosine 5'-phosphate <=> Xanthosine. Xanthosine 5'-phosphate + H2O <=> Xanthosine + Orthophosphate (R02719, EC 3.1.3.5). Catalysed by 5'/3'-nucleotidase: surE.
* dGTP <=> dGMP. dGTP + H2O <=> dGMP + Diphosphate (R01855, EC 3.6.1.-). Catalysed by XTP/dITP diphosphohydrolase: CTLon_0863.
* Deoxyguanosine <=> dGMP. dGMP + H2O <=> Deoxyguanosine + Orthophosphate (R01968, EC 3.1.3.5). Catalysed by 5'/3'-nucleotidase: surE.
* Dihydrofolate <=> Folate. Dihydrofolate + NAD+ <=> Folate + NADH + H+ (R02235, EC 1.5.1.3). Catalysed by dihydrofolate reductase: folA.
* Folate <=> Tetrahydrofolate. Tetrahydrofolate + 2 NAD+ <=> Folate + 2 NADH + 2 H+ (R00937, EC 1.5.1.3). Catalysed by dihydrofolate reductase: folA.
* Folinic acid <=> 5,10-Methenyltetrahydrofolate. ATP + Folinic acid + H+ <=> ADP + Orthophosphate + 5,10-Methenyltetrahydrofolate (R02301, EC 6.3.3.2). Catalysed by 5-formyltetrahydrofolate cyclo-ligase: CTLon_0017.
* Tetrahydrofolate <=> 10-Formyltetrahydrofolate. L-Methionyl-tRNA + 10-Formyltetrahydrofolate <=> Tetrahydrofolate + N-Formylmethionyl-tRNA (R03940, EC 2.1.2.9). Catalysed by methionyl-tRNA formyltransferase: fmt (CTLon_0787).
* Folate <=> Tetrahydrofolate. Tetrahydrofolate + 2 NADP+ <=> Folate + 2 NADPH + 2 H+ (R00940, EC 1.5.1.3). Catalysed by dihydrofolate reductase: folA.
* Dihydrofolate <=> Folate. Dihydrofolate + NADP+ <=> Folate + NADPH + H+ (R02236, EC 1.5.1.3). Catalysed by dihydrofolate reductase: folA.
* AMP <=> Adenine. AMP + H2O <=> Adenine + D-Ribose 5-phosphate (R00182, EC 3.2.2.4). Catalysed by AMP nucleosidase: amn (CTLon_0120).
* Adenosine <=> Adenine. Adenosine + Orthophosphate <=> Adenine + alpha-D-Ribose 1-phosphate (R01561, EC 2.4.2.1). Catalysed by purine-nucleoside/S-methyl-5'-thioadenosine phosphorylase / adenosine deaminase: CTLon_0307.
* dATP <=> dADP. dATP + Pyruvate <=> dADP + Phosphoenolpyruvate (R01138, EC 2.7.1.40). Catalysed by pyruvate kinase: pykF.
* dADP <=> dAMP. ATP + dAMP <=> ADP + dADP (R01547, EC 2.7.4.3). Catalysed by adenylate kinase: adk.
* dAMP <=> Deoxyadenosine. dAMP + H2O <=> Deoxyadenosine + Orthophosphate (R02088, EC 3.1.3.5). Catalysed by 5'/3'-nucleotidase: surE.
* Dimethylallyl diphosphate <=> tRNA containing 6-isopentenyladenosine. Dimethylallyl diphosphate + tRNA adenine <=> Diphosphate + tRNA containing 6-isopentenyladenosine (R01122, EC 2.5.1.75). Catalysed by tRNA dimethylallyltransferase: miaA (CTLon_0135).
* 3-Methyl-2-oxobutanoic acid <=> L-Valine. L-Valine + H2O + NAD+ <=> 3-Methyl-2-oxobutanoic acid + Ammonia + NADH + H+ (R01434, EC 1.4.1.9). Catalysed by leucine dehydrogenase: ldh (CTLon_0142).
* 3-Methyl-2-oxobutanoic acid <=> [Dihydrolipoyllysine-residue (2-methylpropanoyl)transferase] S-(2-methylpropanoyl)dihydrolipoyllysine. 3-Methyl-2-oxobutanoic acid + Enzyme N6-(lipoyl)lysine <=> [Dihydrolipoyllysine-residue (2-methylpropanoyl)transferase] S-(2-methylpropanoyl)dihydrolipoyllysine + CO2 (R01701, EC 1.2.4.4). Catalysed by 2-oxoisovalerate dehydrogenase E1 component: CTLon_0592.
* 2-Oxobutanoate <=> 2-(alpha-Hydroxypropyl)thiamine diphosphate. 2-Oxobutanoate + Thiamin diphosphate <=> 2-(alpha-Hydroxypropyl)thiamine diphosphate + CO2 (R10996, EC 1.2.4.4). Catalysed by 2-oxoisovalerate dehydrogenase E1 component: CTLon_0592.
* 2-(alpha-Hydroxypropyl)thiamine diphosphate <=> Enzyme N6-(S-propyldihydrolipoyl)lysine. 2-(alpha-Hydroxypropyl)thiamine diphosphate + Enzyme N6-(lipoyl)lysine <=> Enzyme N6-(S-propyldihydrolipoyl)lysine + Thiamin diphosphate (R10997, EC 1.2.4.4). Catalysed by 2-oxoisovalerate dehydrogenase E1 component: CTLon_0592.
* (S)-3-Methyl-2-oxopentanoic acid <=> L-Isoleucine. L-Isoleucine + NAD+ + H2O <=> (S)-3-Methyl-2-oxopentanoic acid + Ammonia + NADH + H+ (R02196, EC 1.4.1.9). Catalysed by leucine dehydrogenase: ldh.
* (S)-3-Methyl-2-oxopentanoic acid <=> [Dihydrolipoyllysine-residue (2-methylpropanoyl)transferase] S-(2-methylbutanoyl)dihydrolipoyllysine. (S)-3-Methyl-2-oxopentanoic acid + Enzyme N6-(lipoyl)lysine <=> [Dihydrolipoyllysine-residue (2-methylpropanoyl)transferase] S-(2-methylbutanoyl)dihydrolipoyllysine + CO2 (R04225, EC 1.2.4.4). Catalysed by 2-oxoisovalerate dehydrogenase E1 component: CTLon_0592.
* D-Fructose 1-phosphate <=> Glycerone phosphate. D-Fructose 1-phosphate <=> Glycerone phosphate + D-Glyceraldehyde (R02568, EC 4.1.2.13). Catalysed by fructose-bisphosphate aldolase, class I: dhnA.
* CTP <=> CMP. CTP + H2O <=> CMP + Diphosphate (R00515, EC 3.6.1.-). Catalysed by nucleoside triphosphate pyrophosphatase: CTLon_0601.
* CMP <=> Cytidine. CMP + H2O <=> Cytidine + Orthophosphate (R00511, EC 3.1.3.5). Catalysed by 5'/3'-nucleotidase: surE.
* CDP <=> CMP. ATP + CMP <=> ADP + CDP (R00512, EC 2.7.4.25). Catalysed by CMP/dCMP kinase: cmk (CTLon_0708).
* dCTP <=> dUTP. dCTP + H2O <=> dUTP + Ammonia (R02325, EC 3.5.4.13). Catalysed by dCTP deaminase: dcd (CTLon_0289).
* dUDP <=> dUMP. ATP + dUMP <=> ADP + dUDP (R02098, EC 2.7.4.9). Catalysed by dTMP kinase: tdk.
* L-Serine <=> 5,10-Methylenetetrahydromethanopterin. L-Serine + 5,6,7,8-Tetrahydromethanopterin <=> 5,10-Methylenetetrahydromethanopterin + Glycine + H2O (R09099, EC 2.1.2.1). Catalysed by glycine hydroxymethyltransferase: glyA.
* Uroporphyrinogen I <=> Coproporphyrinogen I. Uroporphyrinogen I <=> Coproporphyrinogen I + 4 CO2 (R04972, EC 4.1.1.37). Catalysed by uroporphyrinogen decarboxylase: hemE.
* UMP <=> UTP. UTP + H2O <=> UMP + Diphosphate (R00662, EC 3.6.1.-). Catalysed by nucleoside triphosphate pyrophosphatase: CTLon_0601.
* UMP <=> Uridine. UMP + H2O <=> Uridine + Orthophosphate (R00963, EC 3.1.3.5). Catalysed by 5'/3'-nucleotidase: surE.
* Thiamin diphosphate <=> Thiamin triphosphate. Thiamin diphosphate + ADP <=> Thiamin triphosphate + AMP (R11319, EC 2.7.4.3). Catalysed by adenylate kinase: adk.
* 2-Polyprenyl-6-methoxy-1,4-benzoquinone <=> 2-Polyprenyl-3-methyl-6-methoxy-1,4-benzoquinone. 2-Polyprenyl-6-methoxy-1,4-benzoquinone + S-Adenosyl-L-methionine <=> 2-Polyprenyl-3-methyl-6-methoxy-1,4-benzoquinone + S-Adenosyl-L-homocysteine (R08774). Catalysed by demethylmenaquinone methyltransferase / 2-methoxy-6-polyprenyl-1,4-benzoquinol methylase: ubiE.
* Links Ubiquinol and Ubiquinone. 2 Ubiquinol + Oxygen + 4 H+ <=> 2 Ubiquinone + 2 H2O + 4 H+ (R11325, EC 7.1.1.7). Catalysed by cytochrome bd ubiquinol oxidase subunit I: cydA (CTLon_0263); cytochrome bd ubiquinol oxidase subunit II: cydB (CTLon_0264).
* meso-2,6-Diaminoheptanedioate <=> UDP-N-acetylmuramoyl-L-alanyl-gamma-D-glutamyl-meso-2,6-diaminopimelate. ATP + UDP-N-acetylmuramoyl-L-alanyl-D-glutamate + meso-2,6-Diaminoheptanedioate <=> ADP + Orthophosphate + UDP-N-acetylmuramoyl-L-alanyl-gamma-D-glutamyl-meso-2,6-diaminopimelate (R02788, EC 6.3.2.13). Catalysed by UDP-N-acetylmuramoyl-L-alanyl-D-glutamate--2,6-diaminopimelate ligase: murE (CTLon_0517).
* UDP-N-acetylmuramoyl-L-alanyl-gamma-D-glutamyl-meso-2,6-diaminopimelate <=> UDP-N-acetylmuramoyl-L-alanyl-D-glutamyl-6-carboxy-L-lysyl-D-alanyl-D-alanine. ATP + UDP-N-acetylmuramoyl-L-alanyl-gamma-D-glutamyl-meso-2,6-diaminopimelate + D-Alanyl-D-alanine <=> ADP + Orthophosphate + UDP-N-acetylmuramoyl-L-alanyl-D-glutamyl-6-carboxy-L-lysyl-D-alanyl-D-alanine (R04617, EC 6.3.2.10). Catalysed by UDP-N-acetylmuramoyl-tripeptide--D-alanyl-D-alanine ligase: murF (CTLon_0125).
* UDP-N-acetylmuramoyl-L-alanyl-D-glutamyl-6-carboxy-L-lysyl-D-alanyl-D-alanine <=> Undecaprenyl-diphospho-N-acetylmuramoyl-L-alanyl-D-glutamyl-meso-2,6-diaminopimeloyl-D-alanyl-D-alanine. UDP-N-acetylmuramoyl-L-alanyl-D-glutamyl-6-carboxy-L-lysyl-D-alanyl-D-alanine + di-trans,poly-cis-Undecaprenyl phosphate <=> UMP + Undecaprenyl-diphospho-N-acetylmuramoyl-L-alanyl-D-glutamyl-meso-2,6-diaminopimeloyl-D-alanyl-D-alanine (R05630, EC 2.7.8.13). Catalysed by phospho-N-acetylmuramoyl-pentapeptide-transferase: mraY (CTLon_0126).
* Undecaprenyl-diphospho-N-acetylmuramoyl-L-alanyl-D-glutamyl-meso-2,6-diaminopimeloyl-D-alanyl-D-alanine <=> Undecaprenyl-diphospho-N-acetylmuramoyl-(N-acetylglucosamine)-L-alanyl-D-glutamyl-meso-2,6-diaminopimeloyl-D-alanyl-D-alanine. Undecaprenyl-diphospho-N-acetylmuramoyl-L-alanyl-D-glutamyl-meso-2,6-diaminopimeloyl-D-alanyl-D-alanine + UDP-N-acetyl-alpha-D-glucosamine <=> Undecaprenyl-diphospho-N-acetylmuramoyl-(N-acetylglucosamine)-L-alanyl-D-glutamyl-meso-2,6-diaminopimeloyl-D-alanyl-D-alanine + UDP (R05032, EC 2.4.1.227). Catalysed by UDP-N-acetylglucosamine--N-acetylmuramyl-(pentapeptide) pyrophosphoryl-undecaprenol N-acetylglucosamine transferase: murG (CTLon_0130).
* Nicotinate D-ribonucleotide <=> Nicotinate D-ribonucleoside. Nicotinate D-ribonucleotide + H2O <=> Nicotinate D-ribonucleoside + Orthophosphate (R03346, EC 3.1.3.5). Catalysed by 5'/3'-nucleotidase: surE.
* dGDP <=> dGTP. dGTP + Pyruvate <=> dGDP + Phosphoenolpyruvate (R01858, EC 2.7.1.40). Catalysed by pyruvate kinase: pykF.
* dGDP <=> dGMP. ATP + dGMP <=> ADP + dGDP (R02090, EC 2.7.4.8). Catalysed by guanylate kinase: gmk.
* dCDP <=> dCMP. ATP + dCMP <=> ADP + dCDP (R01665, EC 2.7.4.25). Catalysed by CMP/dCMP kinase: cmk.
* 4-Methyl-2-oxopentanoate <=> L-Leucine. L-Leucine + H2O + NAD+ <=> 4-Methyl-2-oxopentanoate + Ammonia + NADH + H+ (R01088, EC 1.4.1.9). Catalysed by leucine dehydrogenase: ldh.
* Links Enzyme N6-(lipoyl)lysine + 4-Methyl-2-oxopentanoate and [Dihydrolipoyllysine-residue (2-methylpropanoyl)transferase] S-(3-methylbutanoyl)dihydrolipoyllysine. 4-Methyl-2-oxopentanoate + Enzyme N6-(lipoyl)lysine <=> [Dihydrolipoyllysine-residue (2-methylpropanoyl)transferase] S-(3-methylbutanoyl)dihydrolipoyllysine + CO2 (R01702, EC 1.2.4.4). Catalysed by 2-oxoisovalerate dehydrogenase E1 component: CTLon_0592.
* Indole <=> L-Tryptophan. L-Serine + Indole <=> L-Tryptophan + H2O (R00674, EC 4.2.1.20). Catalysed by tryptophan synthase alpha chain: trpA; tryptophan synthase beta chain: trpB.
* dTTP <=> dTMP. dTTP + H2O <=> dTMP + Diphosphate (R11323, EC 3.6.1.-). Catalysed by nucleoside triphosphate pyrophosphatase: CTLon_0601.
* Thymidine <=> dTMP. dTMP + H2O <=> Thymidine + Orthophosphate (R01569, EC 3.1.3.5). Catalysed by 5'/3'-nucleotidase: surE.
* Biotin <=> Biotinyl-5'-AMP. ATP + Biotin <=> Diphosphate + Biotinyl-5'-AMP (R01074, EC 6.3.4.15). Catalysed by BirA family transcriptional regulator, biotin operon repressor / biotin---[acetyl-CoA-carboxylase] ligase: birA (CTLon_0094).
* Biotinyl-5'-AMP <=> Holo-[carboxylase]. Biotinyl-5'-AMP + Apo-[carboxylase] <=> AMP + Holo-[carboxylase] (R05145, EC 6.3.4.15). Catalysed by BirA family transcriptional regulator, biotin operon repressor / biotin---[acetyl-CoA-carboxylase] ligase: birA.
* Maltose <=> D-Glucose. Amylose + n D-Glucose <=> n Maltose (R05196, EC 2.4.1.25). Catalysed by 4-alpha-glucanotransferase: malQ.
* Tetrahydrobiopterin <=> 7,8-Dihydrobiopterin. Tetrahydrobiopterin + NADP+ <=> 7,8-Dihydrobiopterin + NADPH + H+ (R11765, EC 1.5.1.3). Catalysed by dihydrofolate reductase: folA.
* Reduced FMN <=> Prenylated FMNH2. Dimethylallyl phosphate + Reduced FMN <=> Prenylated FMNH2 + Orthophosphate (R11225, EC 2.5.1.129). Catalysed by flavin prenyltransferase: CTLon_0467.
* D-Tagatose 6-phosphate <=> D-Tagatose 1,6-bisphosphate. D-Tagatose 6-phosphate + ATP <=> D-Tagatose 1,6-bisphosphate + ADP (R03236, EC 2.7.1.11). Catalysed by 6-phosphofructokinase 1: pfkA.
* D-Tagatose 6-phosphate <=> D-Tagatose 1,6-bisphosphate. CTP + D-Tagatose 6-phosphate <=> CDP + D-Tagatose 1,6-bisphosphate (R03237, EC 2.7.1.11). Catalysed by 6-phosphofructokinase 1: pfkA.
* D-Tagatose 6-phosphate <=> D-Tagatose 1,6-bisphosphate. UTP + D-Tagatose 6-phosphate <=> UDP + D-Tagatose 1,6-bisphosphate (R03238, EC 2.7.1.11). Catalysed by 6-phosphofructokinase 1: pfkA.
* D-Tagatose 6-phosphate <=> D-Tagatose 1,6-bisphosphate. ITP + D-Tagatose 6-phosphate <=> IDP + D-Tagatose 1,6-bisphosphate (R03239, EC 2.7.1.11). Catalysed by 6-phosphofructokinase 1: pfkA.
* 3'-Phosphoadenylyl sulfate <=> Adenylyl sulfate. 3'-Phosphoadenylyl sulfate + H2O <=> Adenylyl sulfate + Orthophosphate (R00508, EC 3.1.3.7). Catalysed by 3'(2'), 5'-bisphosphate nucleotidase: cysQ (CTLon_0143).
* sn-Glycerol 3-phosphate <=> Glycerone phosphate. sn-Glycerol 3-phosphate + NAD+ <=> Glycerone phosphate + NADH + H+ (R00842, EC 1.1.1.94). Catalysed by glycerol-3-phosphate dehydrogenase (NAD(P)+): gpdA (CTLon_0083).
* sn-Glycerol 3-phosphate <=> Glycerone phosphate. sn-Glycerol 3-phosphate + NADP+ <=> Glycerone phosphate + NADPH + H+ (R00844, EC 1.1.1.94). Catalysed by glycerol-3-phosphate dehydrogenase (NAD(P)+): gpdA.
* CDP-diacylglycerol <=> Phosphatidylglycerophosphate. CDP-diacylglycerol + sn-Glycerol 3-phosphate <=> CMP + Phosphatidylglycerophosphate (R01801, EC 2.7.8.5). Catalysed by CDP-diacylglycerol---glycerol-3-phosphate 3-phosphatidyltransferase: pgsA (CTLon_0167), pgsA (CTLon_0752).
* D-Glucose 6-phosphate <=> D-Fructose 6-phosphate (R00771, EC 5.3.1.9). Catalysed by glucose-6-phosphate isomerase: pgi.
* Cys-Gly <=> Glycine + L-Cysteine. Cys-Gly + H2O <=> L-Cysteine + Glycine (R00899, EC 3.4.11.1). Catalysed by leucyl aminopeptidase: CTLon_0296.
* R-S-Cysteinylglycine <=> S-Substituted L-cysteine. R-S-Cysteinylglycine + H2O <=> S-Substituted L-cysteine + Glycine (R04951, EC 3.4.11.1). Catalysed by leucyl aminopeptidase: CTLon_0296.
* ITP <=> IMP. ITP + H2O <=> IMP + Diphosphate (R00720, EC 3.6.1.66). Catalysed by XTP/dITP diphosphohydrolase: CTLon_0863.
* ITP <=> IDP. ATP + IDP <=> ADP + ITP (R00722, EC 2.7.4.6). Catalysed by nucleoside-diphosphate kinase: ndk.
* Acyl-[acyl-carrier protein] <=> trans-2,3-Dehydroacyl-[acyl-carrier protein]. Acyl-[acyl-carrier protein] + NADP+ <=> trans-2,3-Dehydroacyl-[acyl-carrier protein] + NADPH + H+ (R01404, EC 1.3.1.10). Catalysed by enoyl-[acyl-carrier protein] reductase I: fabI.
* Deoxycytidine <=> dCMP. dCMP + H2O <=> Deoxycytidine + Orthophosphate (R01664, EC 3.1.3.5). Catalysed by 5'/3'-nucleotidase: surE.
* Nicotinamide-beta-riboside <=> Nicotinamide D-ribonucleotide. Nicotinamide D-ribonucleotide + H2O <=> Nicotinamide-beta-riboside + Orthophosphate (R02323, EC 3.1.3.5). Catalysed by 5'/3'-nucleotidase: surE.
* Deoxyuridine <=> dUMP. dUMP + H2O <=> Deoxyuridine + Orthophosphate (R02102, EC 3.1.3.5). Catalysed by 5'/3'-nucleotidase: surE.
* beta-D-Fructose 6-phosphate <=> alpha-D-Glucose 6-phosphate. alpha-D-Glucose 6-phosphate <=> beta-D-Fructose 6-phosphate (R02740, EC 5.3.1.9). Catalysed by glucose-6-phosphate isomerase: pgi.
* 3-Oxoacyl-[acyl-carrier protein] <=> (3R)-3-Hydroxyacyl-[acyl-carrier protein]. (3R)-3-Hydroxyacyl-[acyl-carrier protein] + NADP+ <=> 3-Oxoacyl-[acyl-carrier protein] + NADPH + H+ (R02767, EC 1.1.1.100). Catalysed by 3-oxoacyl-[acyl-carrier protein] reductase: fabG.
* (3R)-3-Hydroxyacyl-[acyl-carrier protein] <=> trans-2,3-Dehydroacyl-[acyl-carrier protein]. (3R)-3-Hydroxyacyl-[acyl-carrier protein] <=> trans-2,3-Dehydroacyl-[acyl-carrier protein] + H2O (R10208, EC 4.2.1.59). Catalysed by 3-hydroxyacyl-[acyl-carrier-protein] dehydratase: fabZ.
* UDP-N-acetylmuramoyl-L-alanine <=> UDP-N-acetylmuramoyl-L-alanyl-D-glutamate. ATP + UDP-N-acetylmuramoyl-L-alanine + D-Glutamate <=> ADP + Orthophosphate + UDP-N-acetylmuramoyl-L-alanyl-D-glutamate (R02783, EC 6.3.2.9). Catalysed by UDP-N-acetylmuramoylalanine--D-glutamate ligase: murD (CTLon_0127).
* UDP-N-acetylmuramoyl-L-alanyl-gamma-D-glutamyl-L-lysine <=> UDPMurNAc(oyl-L-Ala-D-gamma-Glu-L-Lys-D-Ala-D-Ala). ATP + UDP-N-acetylmuramoyl-L-alanyl-gamma-D-glutamyl-L-lysine + D-Alanyl-D-alanine <=> ADP + Orthophosphate + UDPMurNAc(oyl-L-Ala-D-gamma-Glu-L-Lys-D-Ala-D-Ala) (R04573, EC 6.3.2.10). Catalysed by UDP-N-acetylmuramoyl-tripeptide--D-alanyl-D-alanine ligase: murF.
* UDPMurNAc(oyl-L-Ala-D-gamma-Glu-L-Lys-D-Ala-D-Ala) <=> MurAc(oyl-L-Ala-D-gamma-Glu-L-Lys-D-Ala-D-Ala)-diphospho-undecaprenol. UDPMurNAc(oyl-L-Ala-D-gamma-Glu-L-Lys-D-Ala-D-Ala) + di-trans,poly-cis-Undecaprenyl phosphate <=> UMP + MurAc(oyl-L-Ala-D-gamma-Glu-L-Lys-D-Ala-D-Ala)-diphospho-undecaprenol (R05629, EC 2.7.8.13). Catalysed by phospho-N-acetylmuramoyl-pentapeptide-transferase: mraY.
* MurAc(oyl-L-Ala-D-gamma-Glu-L-Lys-D-Ala-D-Ala)-diphospho-undecaprenol <=> Undecaprenyl-diphospho-N-acetylmuramoyl-(N-acetylglucosamine)-L-alanyl-gamma-D-glutamyl-L-lysyl-D-alanyl-D-alanine. MurAc(oyl-L-Ala-D-gamma-Glu-L-Lys-D-Ala-D-Ala)-diphospho-undecaprenol + UDP-N-acetyl-alpha-D-glucosamine <=> Undecaprenyl-diphospho-N-acetylmuramoyl-(N-acetylglucosamine)-L-alanyl-gamma-D-glutamyl-L-lysyl-D-alanyl-D-alanine + UDP (R05662, EC 2.4.1.227). Catalysed by UDP-N-acetylglucosamine--N-acetylmuramyl-(pentapeptide) pyrophosphoryl-undecaprenol N-acetylglucosamine transferase: murG.
* XTP <=> Xanthosine 5'-phosphate. XTP + H2O <=> Xanthosine 5'-phosphate + Diphosphate (R02720, EC 3.6.1.66). Catalysed by XTP/dITP diphosphohydrolase: CTLon_0863.
* UDP-N-acetylmuramoyl-L-alanine <=> UDP-N-acetylmuramate. ATP + UDP-N-acetylmuramate + L-Alanine <=> ADP + Orthophosphate + UDP-N-acetylmuramoyl-L-alanine (R03193, EC 6.3.2.8). Catalysed by UDP-N-acetylmuramate--alanine ligase: murC.
* 3'-AMP <=> Adenosine. 3'-AMP + H2O <=> Adenosine + Orthophosphate (R01562, EC 3.1.3.6). Catalysed by 5'/3'-nucleotidase: surE.
* 3'-UMP <=> Uridine. 3'-UMP + H2O <=> Uridine + Orthophosphate (R01877, EC 3.1.3.6). Catalysed by 5'/3'-nucleotidase: surE.
* L-Selenocysteine <=> L-Alanine + Hydrogen selenide. L-Selenocysteine + Reduced acceptor <=> Hydrogen selenide + L-Alanine + Acceptor (R03599, EC 4.4.1.16). Catalysed by cysteine desulfurase / selenocysteine lyase: sufS (CTLon_0056).
* Glutaminyl-tRNA <=> L-Glutamyl-tRNA(Gln). Glutaminyl-tRNA + L-Glutamate + Orthophosphate + ADP <=> L-Glutamyl-tRNA(Gln) + L-Glutamine + ATP + H2O (R03905, EC 6.3.5.7). Catalysed by aspartyl-tRNA(Asn)/glutamyl-tRNA(Gln) amidotransferase subunit A: gatA (CTLon_0253); aspartyl-tRNA(Asn)/glutamyl-tRNA(Gln) amidotransferase subunit B: gatB (CTLon_0254); aspartyl-tRNA(Asn)/glutamyl-tRNA(Gln) amidotransferase subunit C: gatC (CTLon_0252).
* 3'-CMP <=> Cytidine. 3'-CMP + H2O <=> Cytidine + Orthophosphate (R02370, EC 3.1.3.6). Catalysed by 5'/3'-nucleotidase: surE.
* L-Selenomethionine <=> Selenomethionyl-tRNA(Met). ATP + L-Selenomethionine + tRNA(Met) <=> AMP + Diphosphate + Selenomethionyl-tRNA(Met) (R04773, EC 6.1.1.10). Catalysed by methionyl-tRNA synthetase: metG (CTLon_0282).
* Guanosine 3'-phosphate <=> Guanosine. Guanosine 3'-phosphate + H2O <=> Guanosine + Orthophosphate (R02148, EC 3.1.3.6). Catalysed by 5'/3'-nucleotidase: surE.
* (R)-Lipoate <=> Lipoyl-AMP. ATP + (R)-Lipoate <=> Diphosphate + Lipoyl-AMP (R07770, EC 6.3.1.20). Catalysed by lipoate---protein ligase: lplA.
* (R)-Lipoate <=> Enzyme N6-(lipoyl)lysine. ATP + (R)-Lipoate + [Lipoyl-carrier protein]-L-lysine <=> Protein N6-(lipoyl)lysine + AMP + Diphosphate (R11143, EC 6.3.1.20). Catalysed by lipoate---protein ligase: lplA.
* H. pylori KDO2-lipid IVA <=> Stearoyl-KDO2-lipid IVA. Octadecanoyl-[acyl-carrier protein] + H. pylori KDO2-lipid IVA <=> Stearoyl-KDO2-lipid IVA + Acyl-carrier protein (R12193, EC 2.3.1.-). Catalysed by Kdo2-lipid IVA lauroyltransferase/acyltransferase: htrB.
* Acyl-[acyl-carrier protein] <=> Acyl phosphate. Acyl-[acyl-carrier protein] + Orthophosphate <=> Acyl phosphate + Acyl-carrier protein (R12240, EC 2.3.1.274). Catalysed by phosphate acyltransferase: plsX (CTLon_0182).
* (R)-Lipoate <=> Lipoylprotein. ATP + (R)-Lipoate + Glycine cleavage system H <=> Lipoylprotein + AMP + Diphosphate (R12433, EC 6.3.1.20). Catalysed by lipoate---protein ligase: lplA.
* Dihydrolipoate <=> Dihydrolipoyl-AMP. ATP + Dihydrolipoate <=> Dihydrolipoyl-AMP + Diphosphate (R12434). Catalysed by lipoate---protein ligase: lplA.
* Acyl-[acyl-carrier protein] + Malonyl-[acyl-carrier protein] <=> 3-Oxoacyl-[acyl-carrier protein] + CO2 + Acyl-carrier protein (R02768, EC 2.3.1.179). Catalysed by 3-oxoacyl-[acyl-carrier-protein] synthase II: fabF.

[Other genes on the map]
* atpA (CTLon_0556): V-type ATP synthase alpha chain [K02117; EC 7.1.2.2, 7.2.2.1]
* atpB (CTLon_0555): V-type sodium ATP synthase subunit B [K02118]
* atpD (CTLon_0554): V-type ATP synthase subunit D [K02120]
* atpE (CTLon_0558): V-type ATP synthase subunit E [K02121]
* atpI (CTLon_0553): V-type sodium ATP synthase subunit I [K02123]
* atpK (CTLon_0552): V-type sodium ATP synthase subunit C [K02124]
* pbp (CTLon_0518): penicillin-binding protein [K03587; EC 3.4.16.4]
* dacC (CTLon_0808): D-alanyl-D-alanine carboxypeptidase [K07258; EC 3.4.16.4]

The pathway described above: Metabolic pathways - Chlamydia trachomatis L2b/UCH-1/proctitis
KEGG pathway ctl01100

[Modules complete in this genome]
* Shikimate pathway, phosphoenolpyruvate + erythrose-4P => chorismate (M00022)
* Pyrimidine ribonucleotide biosynthesis, UMP => UDP/UTP,CDP/CTP (M00052)
* Deoxyribonucleotide biosynthesis, ADP/GDP/CDP/UDP => dATP/dGTP/dCTP/dUTP (M00053)
* Glycolysis, core module involving three-carbon compounds (M00002)
* Pentose phosphate pathway (Pentose phosphate cycle) (M00004)
* Pentose phosphate pathway, oxidative phase, glucose-6P => ribulose-5P (M00006)
* Pentose phosphate pathway, non-oxidative phase, fructose-6P => ribose-5P (M00007)
* Heme biosynthesis, plants and bacteria, glutamate => heme (M00121)
* Fatty acid biosynthesis, initiation (M00082)
* Fatty acid biosynthesis, elongation (M00083)
* Pyruvate oxidation, pyruvate => acetyl-CoA (M00307)
* Phosphatidylethanolamine (PE) biosynthesis, PA => PS => PE (M00093)
* Tetrahydrofolate biosynthesis, mediated by ribA and trpF, GTP => THF (M00840)
* Glycogen biosynthesis, glucose-1P => glycogen/starch (M00854)
* UDP-GlcNAc biosynthesis, prokaryotes, Fru-6P => UDP-GlcNAc (M00909)
* UDP-MurNAc biosynthesis, Fru-6P => UDP-MurNAc (M00995)
